GCA_000828055.2 (dienerlab/2026_strain_course): sulfate activation for sulfonation
Organism: an organism or community that the file does not name
4 reactions and 3 genes.

- ATP + Sulfate <=> PPi + APS in the cytosol. ATP:sulfate adenylyltransferase (EC 2.7.7.4), encoded by CP010523_2_982 and CP010523_2_983.
- ATP + APS => H+ + ADP + 3-phosphoadenylylsulfate in the cytosol. ATP:adenylylsulfate 3'-phosphotransferase (EC 2.7.1.25), encoded by CP010523_2_984.
- ATP + Selenate => PPi + H+ + Adenylylselenate in the cytosol. ATP:selenate adenylyltransferase (EC 2.7.7.4), encoded by CP010523_2_982 and CP010523_2_983.
- ATP + Adenylylselenate => H+ + ADP + 3'-Phosphoadenylylselenate in the cytosol. ATP:adenylylsulfate 3'-phosphotransferase (EC 2.7.1.25), encoded by CP010523_2_984.